Lreu_LR10 (Lactobacillus_reuteri_MM41A_GEM): genome-scale metabolic model of Limosilactobacillus reuteri

The model has 1042 reactions, 926 metabolites and 1004 genes. Metabolites by compartment: cytosol 768, extracellular space 105, default 53.
The model file names no subsystems; reactions are grouped by the subsystem or pathway that their identifiers have in BiGG, VMH, KEGG or MetaCyc, so a group may be only a fragment of its pathway.

Subsystems (reactions, genes):
- Transport: 114, 212
- Reactions with no subsystem: 108, 131
- Exchange and demand reactions: 105, 0
- Cofactor and Prosthetic Group Biosynthesis: 101, 108
- Nucleotide Salvage Pathway: 89, 74
- Cell Envelope Biosynthesis: 87, 38
- Alternate Carbon Metabolism: 51, 97
- Transport, extracellular: 40, 24
- Membrane Lipid Metabolism: 25, 26
- Glycerophospholipid metabolism: 25, 11
- Purine and Pyrimidine Biosynthesis: 22, 36
- tRNA charging: 19, 24
- Methionine Metabolism: 16, 20
- Tyrosine, Tryptophan, and Phenylalanine Metabolism: 16, 24
- Amino Acid Metabolism: 15, 13
- Threonine and Lysine Metabolism: 15, 20
- Glycolysis / Gluconeogenesis: 15, 52
- Arginine and proline metabolism: 14, 20
- Folate Metabolism: 11, 15
- Citric Acid Cycle: 9, 23
- Pentose phosphate pathway: 8, 15
- Oxidative Phosphorylation: 8, 15
- Alanine and Aspartate Metabolism: 7, 11
- Sterol Biosynthesis: 7, 5
- Glycine and Serine Metabolism: 6, 12
- Peptidoglycan Metabolism: 6, 4
- Pyruvate metabolism: 5, 20
- Anaplerotic Reactions: 5, 9
- Carbohydrates and related molecules: 4, 3
- Nitrogen metabolism: 4, 7
- Cysteine Metabolism: 4, 8
- Purine metabolism: 4, 7
- Metabolite Repair: 4, 2
- Butanoate metabolism: 3, 1
- Nucleotide Metabolism: 3, 5
- Glycerolipid metabolism: 3, 9
- Methylglyoxal Metabolism: 3, 6
- Fatty Acid Metabolism: 3, 1
- Pyrimidine metabolism: 3, 2
- Valine, leucine and isoleucine degradation: 3, 4
- Porphyrin and chlorophyll metabolism: 3, 4
- Valine, leucine, and isoleucine metabolism: 2, 7
- Carbohydrate Metabolism: 2, 3
- Nucleotides and nucleic acids: 2, 3
- Vitamins and Cofactor Biosynthesis: 2, 2
- Thiamine metabolism: 2, 4
- Membrane bioenergetics: 2, 9
- Amino acids and related molecules: 2, 3
- Cholesterol metabolism: 2, 3
- Teichoic acid biosynthesis: 2, 2
- Galactose metabolism: 2, 2
- Lipopolysaccharide Biosynthesis / Recycling: 2, 2
- Glutamate metabolism: 2, 3
- Histidine metabolism: 2, 4
- Starch and sucrose metabolism: 2, 7
- Transport of unknown mechanism: 1, 0
- Riboflavin metabolism: 1, 3
- IMP Biosynthesis: 1, 3
- 1 2 Propanediol Catabolism: 1, 2
- Peptidoglycan biosynthesis: 1, 2
- Coenzymes and prosthetic groups: 1, 1
- ATP-driven transport: 1, 2
- Biomass and maintenance functions: 1, 2
- Transport, Inner Membrane: 1, 16
- Benzoate degradation: 1, 2
- Folate biosynthesis: 1, 1
- Putative Transporters: 1, 1
- Glyoxylate Metabolism: 1, 1
- Nicotinate and nicotinamide metabolism: 1, 2
- Aromatic Compounds Degradation, Nicotinic acid pathway: 1, 1
- Fructose and mannose metabolism: 1, 1
- PEP-dependent transporter: 1, 8
- Selenoamino acid metabolism: 1, 3
- Transport, Outer Membrane Porin: 1, 1
- Tryptophan metabolism: 1, 3
- Polyprenyl Metabolism: 1, 1

Biomass reaction Biomass equation LLA specific: 0.0064 capsular polysaccharide linkage unit LRE specific [default] + 0.00074 DNA composition lactis specific [cytosol] + 0.00015 Lipoteichoic acid n16 with 0 38 ala and 062 gal [cytosol] + 0.119 Peptidoglycan [cytosol] + 0.004201 Protein for biomass lactis specific v3 [cytosol] + 0.00329 RNA biosynthesis lactis [cytosol] + 39.4 ATP [cytosol] + 0.000138 Cardiolipin lactis specific [cytosol] + 0.0002 Coenzyme A [cytosol] + 9.6e-05 Diglucosyl 1 2 diacylglycerol [cytosol] + 39.4 H2O [cytosol] + 1.3e-05 1 lysyl phosphatidyl glycerol LRE specific [default] + 1.3e-05 Monoglucosyl 1 2 diacylglycerol [cytosol] + 0.002 Nicotinamide adenine dinucleotide [cytosol] + 6.1e-05 Phospatidylglycerol Lactis specific [cytosol] + 1e-05 5,6,7,8-Tetrahydrofolate [cytosol] + 1e-05 Thiamine diphosphate [cytosol] + 0.0002 Undecaprenyl diphosphate [cytosol] => 39.4 ADP [cytosol] + 39.4 H+ [cytosol] + 39.4 Phosphate [cytosol]

Biomass reaction Biomass equation LLA specific: 0.0064 capsular polysaccharide linkage unit LRE specific [default] + 0.00074 DNA composition lactis specific [cytosol] + 0.00015 Lipoteichoic acid n16 with 0 38 ala and 062 gal [cytosol] + 0.119 Peptidoglycan [cytosol] + 0.004201 Protein for biomass lactis specific v3 [cytosol] + 0.00329 RNA biosynthesis lactis [cytosol] + 0.000138 Cardiolipin lactis specific [cytosol] + 0.0002 Coenzyme A [cytosol] + 9.6e-05 Diglucosyl 1 2 diacylglycerol [cytosol] + H2O [cytosol] + 1.3e-05 1 lysyl phosphatidyl glycerol LRE specific [default] + 1.3e-05 Monoglucosyl 1 2 diacylglycerol [cytosol] + 0.002 Nicotinamide adenine dinucleotide [cytosol] + 6.1e-05 Phospatidylglycerol Lactis specific [cytosol] + 1e-05 5,6,7,8-Tetrahydrofolate [cytosol] + 1e-05 Thiamine diphosphate [cytosol] + 0.0002 Undecaprenyl diphosphate [cytosol] =>